One subsystem of AGORA2 Enterococcus faecalis B1623, a genome-scale metabolic model of Enterococcus faecalis B1623, version 2.01: 64 reactions and 29 genes.

1. CDP-glycerol polyglycerophosphate glycerophosphotransferase
   N-Acetyl-beta-D-mannosaminyl-1,4-N-acetyl-D- glucosaminyldiphosphoundecaprenol + 45 CDPglycerol <-> 45 CMP + 45 proton + Prenol-45n teichoic acid  (cytosol)
   Genes: S9C_RS18060 and S9C_RS11980

2. D-alanine-polyphosphoribitol ligase
   45 D-alanine + 45 ATP + Prenol-45n teichoic acid -> 45 AMP + 45 Water + 45 Diphosphate + Prenol-45n teichoic acid-alanine substituted  (cytosol)
   Genes: S9C_RS19070 and S9C_RS19055 and S9C_RS19065 and S9C_RS19060

3. Teichoic acid D-alanine substituted export
   Peptidoglycan polymer (n-1 subunits) + Prenol-45n teichoic acid-alanine substituted <-> glycerol teichoic acid (n=45), linked, D-ala substituted + Undecaprenyl phosphate  (cytosol)
   Genes: (S9C_RS18020 or S9C_RS16835) and (S9C_RS18025 or S9C_RS16830)

4. UDP-N-acetylglucosamine:undecaprenylphosphate N-acetylglucosamine -1-phosphate transferase, EC 2.7.8.33
   UDP-N-acetyl-alpha-D-glucosamine(2-) + Undecaprenyl phosphate -> UMP + Undecaprenyl diphospho N-acetyl-glucosamine  (cytosol)
   Genes: S9C_RS16895

5. Minor teichoic acid synthesis (n=30)
   Water + 30 UDP-N-acetyl-D-galactosamine(2-) + 30 UDPglucose <-> minor teichoic acid (acetylgalactosamine glucose phosphate, n=30) + 30 UDP + 30 UMP  (cytosol)

6. phospho-N-acetylmuramoyl-pentapeptide-transferase (gamma-glutamate), EC 2.7.8.13
   UDP-N-acetylmuramoyl-L-alanyl-gamma-D-glutamyl-L-lysyl-D-alanyl-D-alanine + Undecaprenyl phosphate -> Undecaprenyl-diphospho-N-acetylmuramoyl-L-alanyl-gamma-D-glutamyl-L-lysyl-D-alanyl-D-alanine + UMP  (cytosol)
   Genes: S9C_RS11025

7. UDP-N-acetylglucosamine-N-acetylmuramyl-(pentapeptide)pyrophosphoryl-undecaprenol N-acetylglucosamine transferase, EC 2.4.1.227
   Undecaprenyl-diphospho-N-acetylmuramoyl-L-alanyl-gamma-D-glutamyl-L-lysyl-D-alanyl-D-alanine + UDP-N-acetyl-alpha-D-glucosamine(2-) -> proton + Undecaprenyl-diphospho-N-acetylmuramoyl-(N-acetylglucosamine)-L-alanyl-gamma-D-glutamyl-L-lysyl-D-alanyl-D-alanine + UDP  (cytosol)
   Genes: S9C_RS11035

8. glutamine synthetase (uaaGgla), EC 6.3.1.2
   ATP + Ammonium + Undecaprenyl-diphospho-N-acetylmuramoyl-(N-acetylglucosamine)-L-alanyl-gamma-D-glutamyl-L-lysyl-D-alanyl-D-alanine -> ADP + proton + hydrogenphosphate + Undecaprenyl-diphospho-N-acetylmuramoyl-(N-acetylglucosamine)-L-alanyl-D-isoglutaminyl-L-lysyl-D-alanyl-D-alanine  (cytosol)
   Genes: S9C_RS16720

9. phospho-N-acetylmuramoyl-pentapeptide-transferase (meso-2,6-diaminopimelate), EC 2.7.8.13
   Undecaprenyl phosphate + UDP-N-acetylmuramoyl-L-alanyl-D-glutamyl-meso-2,6-diaminopimeloyl-D-alanyl-D-alanine -> Undecaprenyl-diphospho-N-acetylmuramoyl-L-alanyl-D-glutamyl-meso-2,6-diaminopimeloyl-D-alanyl-D-alanine + UMP  (cytosol)
   Genes: S9C_RS11025

10. UDP-N-acetylglucosamine-N-acetylmuramyl-(pentapeptide)pyrophosphoryl-undecaprenol N-acetylglucosamine transferase, EC 2.4.1.227
   UDP-N-acetyl-alpha-D-glucosamine(2-) + Undecaprenyl-diphospho-N-acetylmuramoyl-L-alanyl-D-glutamyl-meso-2,6-diaminopimeloyl-D-alanyl-D-alanine -> proton + Undecaprenyl-diphospho-N-acetylmuramoyl-(N-acetylglucosamine)-L-ala-D-glu-meso-2,6-diaminopimeloyl-D-ala-D-ala + UDP  (cytosol)
   Genes: S9C_RS11035

11. glutamine synthetase (uaagmda), EC 6.3.1.2
   ATP + Ammonium + Undecaprenyl-diphospho-N-acetylmuramoyl-(N-acetylglucosamine)-L-ala-D-glu-meso-2,6-diaminopimeloyl-D-ala-D-ala -> ADP + proton + hydrogenphosphate + Undecaprenyl-diphospho-N-acetylmuramoyl-(N-acetylglucosamine)-L-alanyl-D-glutaminyl-meso-2,6-diaminopimeloyl-D-alanyl-D-alanine  (cytosol)
   Genes: S9C_RS16720

12. Peptidoglycan subunit synthesis
   Peptidoglycan polymer (n-1 subunits) + proton + Undecaprenyl-diphospho-N-acetylmuramoyl-(N-acetylglucosamine)-L-ala-D-glu-meso-2,6-diaminopimeloyl-D-ala-D-ala -> Peptidoglycan polymer (n subunits) + Carbon dioxide + Undecaprenyl diphosphate  (cytosol)
   Genes: S9C_RS11860 or S9C_RS09555 or S9C_RS14710

13. undecaprenyl-diphosphatase, EC 3.6.1.27
   Water + Undecaprenyl diphosphate -> proton + hydrogenphosphate + Undecaprenyl phosphate  (cytosol)
   Genes: S9C_RS17800

14. Teichoic acid glucose substituted export
   Peptidoglycan polymer (n-1 subunits) + Prenol-45n teichoic acid-glucose substituted <-> glycerol teichoic acid (n=45), linked, glucose substituted + Undecaprenyl phosphate  (cytosol)
   Genes: (S9C_RS18025 or S9C_RS16830) and (S9C_RS16835 or S9C_RS18020)

15. Teichoic acid unsubstituted export
   Peptidoglycan polymer (n-1 subunits) + Prenol-45n teichoic acid <-> glycerol teichoic acid (n=45), linked, unsubstituted + Undecaprenyl phosphate  (cytosol)
   Genes: (S9C_RS18020 or S9C_RS16835) and (S9C_RS18025 or S9C_RS16830)

16. Polyglycerol-phosphate alpha-glucosyltransferase
   Prenol-45n teichoic acid + 45 UDPglucose <-> 45 proton + Prenol-45n teichoic acid-glucose substituted + 45 UDP  (cytosol)

17. Ethanolamine ammonia-lyase, EC 4.3.1.7
   Ethanolamine -> Acetaldehyde + Ammonium  (cytosol)
   Genes: S9C_RS14185 or S9C_RS14180

18. glucosamine-1-phosphate N-acetyltransferase, EC 2.3.1.157
   Acetyl-CoA + D-Glucosamine 1-phosphate -> N-Acetyl-D-glucosamine 1-phosphate + Coenzyme A + proton  (cytosol)
   Genes: 1157347.3.528_5_4.peg

19. glutamine synthetase (uaaAgld), EC 6.3.1.2
   ATP + Ammonium + Undecaprenyl-diphospho-N-acetylmuramoyl-(N-acetylglucosamine)-L-alanyl-D-glutamyl-L-lysyl-D-alanyl-D-alanine -> ADP + proton + hydrogenphosphate + Undecaprenyl-diphospho-N-acetylmuramoyl-(N-acetylglucosamine)-L-alanyl-D-glutaminyl-L-lysyl-D-alanyl-D-alanine  (cytosol)
   Genes: S9C_RS16720

20. Hexadecanoyl(palmitoyl)-glycerol-3-phosphate O-acyltransferase
   Glycerol 3-phosphate + fa6coa,Iso-C16:0 CoA Isohexadecanoyl-CoA <-> 1-hexadecanoyl-sn-glycerol 3-phosphate + Coenzyme A  (cytosol)
   Genes: S9C_RS05490 and S9C_RS14240

21. isoheptadecanoyl-UDP-glucosyltransferase (monoglucosyl)
   1,2-Diisoheptadecanoyl-sn-glycerol + UDPglucose <-> proton + Monoglucosyl-1,2 diisoheptadecanoylglycerol + UDP  (cytosol)

22. isoheptadecanoyl-UDP-glucosyltransferase (diglucosyl)
   Monoglucosyl-1,2 diisoheptadecanoylglycerol + UDPglucose <-> Diglucosyl-1,2 diisoheptadecanoylglycerol + proton + UDP  (cytosol)

23. isoheptadecanoyl-lipoteichoic acid synthesis (n=24), linked, unsubstituted, EC 2.7.8.12
   24 CDPglycerol + Diglucosyl-1,2 diisoheptadecanoylglycerol <-> 24 CMP + 24 proton + Isoheptadecanoyllipoteichoic acid (n=24), linked, unsubstituted  (cytosol)
   Genes: S9C_RS18060

24. Isoheptadecanoyl-lipoteichoic acid synthesis n=24 linked glucose substituted
   Isoheptadecanoyllipoteichoic acid (n=24), linked, unsubstituted + 24 UDPglucose <-> 24 proton + Isoheptadecanoyllipoteichoic acid (n=24), linked, glucose substituted + 24 UDP  (cytosol)

25. Isoheptadecanoyl-lipoteichoic acid synthesis n=24 unlinked D-alanine substituted
   24 D-alanine + 24 ATP + Isoheptadecanoyllipoteichoic acid (n=24), linked, unsubstituted -> 24 AMP + 24 Water + Isoheptadecanoyllipoteichoic acid (n=24), linked, D-alanine substituted + 24 Diphosphate  (cytosol)
   Genes: S9C_RS19055

26. isoheptadecanoyl-lipoteichoic acid synthesis (n=24), linked, N-acetylglucosamine substituted, EC 2.7.8.-
   Isoheptadecanoyllipoteichoic acid (n=24), linked, unsubstituted + 24 UDP-N-acetyl-alpha-D-glucosamine(2-) <-> 24 proton + Isoheptadecanoyllipoteichoic acid (n=24), linked, N-acetyl-D-glucosamine + 24 UDP  (cytosol)
   Genes: S9C_RS16895

27. phosphoglucosamine mutase, EC 5.4.2.10
   D-Glucosamine 1-phosphate <-> D-Glucosamine 6-phosphate  (cytosol)
   Genes: 1157347.3.2503_3.peg

28. Stearoyl-glycerol-3-phosphate O-acyltransferase
   Glycerol 3-phosphate + Stearoyl-CoA (n-C18:0CoA) -> 1-octadecanoyl-sn-glycerol 3-phosphate + Coenzyme A  (cytosol)
   Genes: S9C_RS05490 and S9C_RS14240

29. Stearoyl-UDP-glucosyltransferase monoglucosyl
   1,2-Diacyl-sn-glycerol (dioctadecanoyl, n-C18:0) + UDPglucose -> proton + Monoglucosyl-1,2 distearoylglycerol + UDP  (cytosol)

30. Stearoyl-UDP-glucosyltransferase diglucosyl
   Monoglucosyl-1,2 distearoylglycerol + UDPglucose -> Diglucosyl-1,2 distearoylglycerol + proton + UDP  (cytosol)

31. stearoyl-lipoteichoic acid synthesis (n=24), linked, unsubstituted, EC 2.7.8.12
   24 CDPglycerol + Diglucosyl-1,2 distearoylglycerol <-> 24 CMP + 24 proton + Stearoyllipoteichoic acid (n=24), linked, unsubstituted  (cytosol)
   Genes: S9C_RS18060

32. Stearoyl-lipoteichoic acsd synthesis n=24 linked glucose substituted
   Stearoyllipoteichoic acid (n=24), linked, unsubstituted + 24 UDPglucose <-> 24 proton + Stearoyllipoteichoic acid (n=24), linked, glucose substituted + 24 UDP  (cytosol)

33. Stearoyl-lipoteichoic acid synthesis n=24 unlinked D-alanine substituted
   24 D-alanine + 24 ATP + Stearoyllipoteichoic acid (n=24), linked, unsubstituted -> 24 AMP + 24 Water + 24 Diphosphate + Stearoyllipoteichoic acid (n=24), linked, D-alanine substituted  (cytosol)
   Genes: S9C_RS19055

34. stearoyl-lipoteichoic acid synthesis (n=24), linked, N-acetylglucosamine substituted, EC 2.7.8.-
   Stearoyllipoteichoic acid (n=24), linked, unsubstituted + 24 UDP-N-acetyl-alpha-D-glucosamine(2-) <-> 24 proton + Stearoyllipoteichoic acid (n=24), linked, N-acetyl-D-glucosamine + 24 UDP  (cytosol)
   Genes: S9C_RS16895

35. Tetradecanoyl-CoA(myristoyl)-glycerol-3-phosphate O-acyltransferase
   Glycerol 3-phosphate + Tetradecanoyl-CoA (n-C14:0CoA) <-> 1-tetradecanoyl-sn-glycerol 3-phosphate + Coenzyme A  (cytosol)
   Genes: S9C_RS05490 and S9C_RS14240

36. DTDP-4-Dehydrorhamnose 3, 5-Epimerase, EC 5.1.3.13
   dTDP-4-dehydro-6-deoxy-alpha-D-glucose(2-) -> dTDP-4-dehydro-6-deoxy-L-mannose(2-)  (cytosol)
   Genes: S9C_RS16870

37. myristoyl-lipoteichoic acid synthesis (n=24), linked, unsubstituted, EC 2.7.8.12
   24 CDPglycerol + Diglucosyl-1,2 dimyristoylglycerol <-> 24 CMP + 24 proton + Myristoyllipoteichoic acid (n=24), linked, unsubstituted  (cytosol)
   Genes: S9C_RS18060

38. Myristoyl-lipoteichoic acid synthesis n=24 unlinked D-alanine substituted
   24 D-alanine + 24 ATP + Myristoyllipoteichoic acid (n=24), linked, unsubstituted -> 24 AMP + 24 Water + Myristoyllipoteichoic acid (n=24), linked, D-alanine substituted + 24 Diphosphate  (cytosol)
   Genes: S9C_RS19055

39. myristoyl-lipoteichoic acid synthesis (n=24), linked, N-acetylglucosamine substituted, EC 2.7.8.-
   Myristoyllipoteichoic acid (n=24), linked, unsubstituted + 24 UDP-N-acetyl-alpha-D-glucosamine(2-) <-> 24 proton + Myristoyllipoteichoic acid (n=24), linked, N-acetyl-D-glucosamine + 24 UDP  (cytosol)
   Genes: S9C_RS16895

40. palmitoyl-lipoteichoic acid synthesis (n=24), linked, unsubstituted, EC 2.7.8.12
   24 CDPglycerol + Diglucosyl-1,2 dipalmitoylglycerol <-> 24 CMP + 24 proton + Palmitoyllipoteichoic acid (n=24), linked, unsubstituted  (cytosol)
   Genes: S9C_RS18060

41. Palmitoyl-lipoteichoic acid synthesis n=24 unlinked D-alanine substituted
   24 D-alanine + 24 ATP + Palmitoyllipoteichoic acid (n=24), linked, unsubstituted -> 24 AMP + 24 Water + Palmitoyllipoteichoic acid (n=24), linked, D-alanine substituted + 24 Diphosphate  (cytosol)
   Genes: S9C_RS19055

42. palmitoyl-lipoteichoic acid synthesis (n=24), linked, N-acetylglucosamine substituted, EC 2.7.8.-
   Palmitoyllipoteichoic acid (n=24), linked, unsubstituted + 24 UDP-N-acetyl-alpha-D-glucosamine(2-) <-> 24 proton + Palmitoyllipoteichoic acid (n=24), linked, N-acetyl-D-glucosamine + 24 UDP  (cytosol)
   Genes: S9C_RS16895

43. anteisopentadecanoyl-lipoteichoic acid synthesis (n=24), linked, unsubstituted, EC 2.7.8.12
   24 CDPglycerol + Diglucosyl-1,2 dianteisopentadecanoylglycerol <-> Anteisopentadecanoyllipoteichoic acid (n=24), linked, unsubstituted + 24 CMP + 24 proton  (cytosol)
   Genes: S9C_RS18060

44. Anteisopentadecanoyl-lipoteichoic acid synthesis n=24 unlinked D-alanine substituted
   Anteisopentadecanoyllipoteichoic acid (n=24), linked, unsubstituted + 24 D-alanine + 24 ATP -> Anteisopentadecanoyllipoteichoic acid (n=24), linked, D-alanine substituted + 24 AMP + 24 Water + 24 Diphosphate  (cytosol)
   Genes: S9C_RS19055

45. anteisopentadecanoyl-lipoteichoic acid synthesis (n=24), linked, N-acetylglucosamine substituted, EC 2.7.8.-
   Anteisopentadecanoyllipoteichoic acid (n=24), linked, unsubstituted + 24 UDP-N-acetyl-alpha-D-glucosamine(2-) <-> Anteisopentadecanoyllipoteichoic acid (n=24), linked, N-acetyl-D-glucosamine + 24 proton + 24 UDP  (cytosol)
   Genes: S9C_RS16895

46. anteisoheptadecanoyl-lipoteichoic acid synthesis (n=24), linked, unsubstituted, EC 2.7.8.12
   24 CDPglycerol + Diglucosyl-1,2 dianteisoheptadecanoylglycerol <-> Anteisoheptadecanoyllipoteichoic acid (n=24), linked, unsubstituted + 24 CMP + 24 proton  (cytosol)
   Genes: S9C_RS18060

47. Anteisoheptadecanoyl-lipoteichoic acid synthesis n=24 linked glucose substituted
   Anteisoheptadecanoyllipoteichoic acid (n=24), linked, unsubstituted + 24 UDPglucose <-> Anteisoheptadecanoyllipoteichoic acid (n=24), linked, glucose substituted + 24 proton + 24 UDP  (cytosol)

48. Anteisoheptadecanoyl-lipoteichoic acid synthesis n=24 unlinked D-alanine substituted
   Anteisoheptadecanoyllipoteichoic acid (n=24), linked, unsubstituted + 24 D-alanine + 24 ATP -> Anteisoheptadecanoyllipoteichoic acid (n=24), linked, D-alanine substituted + 24 AMP + 24 Water + 24 Diphosphate  (cytosol)
   Genes: S9C_RS19055

49. anteisoheptadecanoyl-lipoteichoic acid synthesis (n=24), linked, N-acetylglucosamine substituted, EC 2.7.8.-
   Anteisoheptadecanoyllipoteichoic acid (n=24), linked, unsubstituted + 24 UDP-N-acetyl-alpha-D-glucosamine(2-) <-> Anteisoheptadecanoyllipoteichoic acid (n=24), linked, N-acetyl-D-glucosamine + 24 proton + 24 UDP  (cytosol)
   Genes: S9C_RS16895

50. isotetradecanoyl-lipoteichoic acid synthesis (n=24), linked, unsubstituted, EC 2.7.8.12
   24 CDPglycerol + Diglucosyl-1,2 diisotetradecanoylglycerol <-> 24 CMP + 24 proton + Isotetradecanoyllipoteichoic acid (n=24), linked, unsubstituted  (cytosol)
   Genes: S9C_RS18060

51. Isotetradecanoyl-lipoteichoic acid synthesis n=24 unlinked D-alanine substituted
   24 D-alanine + 24 ATP + Isotetradecanoyllipoteichoic acid (n=24), linked, unsubstituted -> 24 AMP + 24 Water + Isotetradecanoyllipoteichoic acid (n=24), linked, D-alanine substituted + 24 Diphosphate  (cytosol)
   Genes: S9C_RS19055

52. isotetradecanoyl-lipoteichoic acid synthesis (n=24), linked, N-acetylglucosamine substituted, EC 2.7.8.-
   Isotetradecanoyllipoteichoic acid (n=24), linked, unsubstituted + 24 UDP-N-acetyl-alpha-D-glucosamine(2-) <-> 24 proton + Isotetradecanoyllipoteichoic acid (n=24), linked, N-acetyl-D-glucosamine + 24 UDP  (cytosol)
   Genes: S9C_RS16895

53. isopentadecanoyl-lipoteichoic acid synthesis (n=24), linked, unsubstituted, EC 2.7.8.12
   24 CDPglycerol + Diglucosyl-1,2 diisopentadecanoylglycerol <-> 24 CMP + 24 proton + Isopentadecanoyllipoteichoic acid (n=24), linked, unsubstituted  (cytosol)
   Genes: S9C_RS18060

54. Isopentadecanoyl-lipoteichoic acid synthesis n=24 unlinked D-alanine substituted
   24 D-alanine + 24 ATP + Isopentadecanoyllipoteichoic acid (n=24), linked, unsubstituted -> 24 AMP + 24 Water + Isopentadecanoyllipoteichoic acid (n=24), linked, D-alanine substituted + 24 Diphosphate  (cytosol)
   Genes: S9C_RS19055

55. isopentadecanoyl-lipoteichoic acid synthesis (n=24), linked, N-acetylglucosamine substituted, EC 2.7.8.-
   Isopentadecanoyllipoteichoic acid (n=24), linked, unsubstituted + 24 UDP-N-acetyl-alpha-D-glucosamine(2-) <-> 24 proton + Isopentadecanoyllipoteichoic acid (n=24), linked, N-acetyl-D-glucosamine + 24 UDP  (cytosol)
   Genes: S9C_RS16895

56. isohexadecanoyl-lipoteichoic acid synthesis (n=24), linked, unsubstituted, EC 2.7.8.12
   24 CDPglycerol + Diglucosyl-1,2 diisohexadecanoylglycerol <-> 24 CMP + 24 proton + Isohexadecanoyllipoteichoic acid (n=24), linked, unsubstituted  (cytosol)
   Genes: S9C_RS18060

57. Isohexadecanoyl-lipoteichoic acid synthesis n=24 unlinked D-alanine substituted
   24 D-alanine + 24 ATP + Isohexadecanoyllipoteichoic acid (n=24), linked, unsubstituted -> 24 AMP + 24 Water + Isohexadecanoyllipoteichoic acid (n=24), linked, D-alanine substituted + 24 Diphosphate  (cytosol)
   Genes: S9C_RS19055

58. isohexadecanoyl-lipoteichoic acid synthesis (n=24), linked, N-acetylglucosamine substituted, EC 2.7.8.-
   Isohexadecanoyllipoteichoic acid (n=24), linked, unsubstituted + 24 UDP-N-acetyl-alpha-D-glucosamine(2-) <-> 24 proton + Isohexadecanoyllipoteichoic acid (n=24), linked, N-acetyl-D-glucosamine + 24 UDP  (cytosol)
   Genes: S9C_RS16895

59. UDP-N-acetylenolpyruvoylglucosamine reductase, EC 1.1.1.158
   proton + Nicotinamide adenine dinucleotide phosphate - reduced + UDP-N-acetyl-3-O-(1-carboxyvinyl)-D-glucosamine -> Nicotinamide adenine dinucleotide phosphate + UDP-N-acetylmuramate  (cytosol)
   Genes: S9C_RS19000

60. UDP-N-acetylmuramoyl-L-alanine synthetase, EC 6.3.2.8
   L-alanine + ATP + UDP-N-acetylmuramate -> ADP + proton + hydrogenphosphate + UDP-N-acetylmuramoyl-L-alanine  (cytosol)
   Genes: S9C_RS15495

61. UDP-N-acetylmuramoyl-L-alanyl-D-glutamate synthetase, EC 6.3.2.9
   ATP + D-Glutamate + UDP-N-acetylmuramoyl-L-alanine -> ADP + proton + hydrogenphosphate + UDP-N-acetylmuramoyl-L-alanyl-D-glutamate  (cytosol)
   Genes: S9C_RS11030

62. UDP-N-acetylmuramoyl-L-alanyl-D-glutamyl-meso-2,6-diaminopimelate synthetase, EC 6.3.2.13
   meso-2,6-Diaminoheptanedioate + ATP + UDP-N-acetylmuramoyl-L-alanyl-D-glutamate -> ADP + proton + hydrogenphosphate + UDP-N-acetylmuramoyl-L-alanyl-D-gamma-glutamyl-meso-2,6-diaminopimelate  (cytosol)

63. UDP-N-acetylmuramoyl-L-alanyl-D-glutamyl-meso-2,6-diaminopimeloyl-D-alanyl-D-alanine synthetase, EC 6.3.2.15
   D-Alanyl-D-alanine + ATP + UDP-N-acetylmuramoyl-L-alanyl-D-gamma-glutamyl-meso-2,6-diaminopimelate -> ADP + proton + hydrogenphosphate + UDP-N-acetylmuramoyl-L-alanyl-D-glutamyl-meso-2,6-diaminopimeloyl-D-alanyl-D-alanine  (cytosol)

64. Undecaprenyl diphosphate synthase, EC 2.5.1.31
   Farnesyl diphosphate + 8 Isopentenyl diphosphate -> 8 Diphosphate + Undecaprenyl diphosphate  (cytosol)
   Genes: S9C_RS18070

Genes: S9C_RS16895, S9C_RS19070, S9C_RS19055, S9C_RS19065, S9C_RS19060, S9C_RS18060, S9C_RS11980, S9C_RS14185, S9C_RS14180, 1157347.3.528_5_4.peg, S9C_RS16720, S9C_RS05490, S9C_RS14240, S9C_RS11025, S9C_RS11860, S9C_RS09555, S9C_RS14710, 1157347.3.2503_3.peg, S9C_RS16870, S9C_RS18020, S9C_RS16835, S9C_RS18025, S9C_RS16830, S9C_RS11035, S9C_RS11030, S9C_RS15495, S9C_RS19000, S9C_RS17800, S9C_RS18070

Subsystem: Cell wall biosynthesis